A KEGG organism pathway
Organism: Pseudomonas simiae PICF7 (Prokaryotes > Bacteria > other Gammaproteobacteria > Pseudomonas)
The steps and any description are KEGG's general ones. This genome's genes are matched to them by orthology.
Only part of this genome's gene assignments is listed here.

[Genes]
PFLUOLIPICF710325: NAD-dependent DNA ligase LigB [K01972; EC 6.5.1.2]
PFLUOLIPICF715695: NAD-dependent DNA ligase LigA [K01972; EC 6.5.1.2]
PFLUOLIPICF705665: DNA helicase [K02314; EC 5.6.2.3]
PFLUOLIPICF710915: DNA primase [K02316; EC 2.7.7.101]
PFLUOLIPICF707845: DNA polymerase I [K02335; EC 2.7.7.7]
dnaE (PFLUOLIPICF701950): DNA polymerase III subunit alpha [K02337; EC 2.7.7.7]
PFLUOLIPICF708235: DNA polymerase III subunit beta [K02338; EC 2.7.7.7]
PFLUOLIPICF703075: DNA polymerase III subunit chi [K02339; EC 2.7.7.7]
PFLUOLIPICF711805: DNA polymerase III subunit delta [K02340; EC 2.7.7.7]
PFLUOLIPICF715135: DNA polymerase III subunit delta' [K02341; EC 2.7.7.7]
PFLUOLIPICF710725: DNA polymerase III subunit epsilon [K02342; EC 2.7.7.7]
PFLUOLIPICF711955: DNA polymerase III subunit epsilon [K02342; EC 2.7.7.7]
PFLUOLIPICF725155: DNA polymerase III subunit epsilon [K02342; EC 2.7.7.7]
PFLUOLIPICF715745: DNA polymerase III subunit gamma/tau [K02343; EC 2.7.7.7]
PFLUOLIPICF711430: single-stranded DNA-binding protein [K03111]
rnhA (PFLUOLIPICF725160): ribonuclease HI [K03469; EC 3.1.26.4]
rnhB (PFLUOLIPICF701955): ribonuclease HII [K03470; EC 3.1.26.4]

This pathway is DNA replication - Pseudomonas simiae PICF7.
KEGG pathway pff03030
Class: Genetic Information Processing > Replication and repair
